28035.9 (emmamglass/PATHGENN): D-Glutamine and D-glutamate metabolism
Organism: Staphylococcus lugdunensis
3 reactions and 4 genes.
The model file names no subsystems; reactions are grouped by the subsystem or pathway that their identifiers have in BiGG, VMH, KEGG or MetaCyc, so a group may be only a fragment of its pathway.
Gene identifiers with a prefix, such as mfv:Mfer_0336, appear to be sequence matches in KEGG and can belong to other species.

- L-Alanine + UDP-MurNAc + ATP -> UDP-N-acetylmuramoyl-L-alanine + ADP + Phosphate + H+ in the cytosol. UDP-N-acetylmuramate:L-alanine ligase (ADP-forming) (EC 6.3.2.8), encoded by mfv:Mfer_0336 or slg:SLGD_01190.
- UDP-N-acetylmuramoyl-L-alanine + ATP + D-Glutamate -> UDP-N-acetylmuramoyl-L-alanyl-D-glutamate + ADP + Phosphate + H+ in the cytosol. UDP-N-acetylmuramoyl-L-alanine:D-glutamate ligase(ADP-forming) (EC 6.3.2.9), encoded by slg:SLGD_01720.
- L-Glutamate <-> D-Glutamate in the cytosol. Glutamate Racemase (EC 5.1.1.3), encoded by slg:SLGD_01732.

Genes: mfv:Mfer_0336, slg:SLGD_01190, slg:SLGD_01732, slg:SLGD_01720